A KEGG organism pathway
Organism: Burkholderia diffusa (Prokaryotes > Bacteria > Betaproteobacteria > Burkholderia)
The steps and any description are KEGG's general ones. This genome's genes are matched to them by orthology.

Reaction sequence 1
(1) Sulfate => Adenylyl sulfate. ATP + Sulfate <=> Diphosphate + Adenylyl sulfate (R00529, EC 2.7.7.4). Catalysed by bifunctional enzyme CysN/CysC: WI26_10530; sulfate adenylyltransferase subunit 1: WI26_11930; sulfate adenylyltransferase subunit 2: WI26_10525, WI26_11935.
(2) Adenylyl sulfate => 3'-Phosphoadenylyl sulfate. ATP + Adenylyl sulfate <=> ADP + 3'-Phosphoadenylyl sulfate (R00509, EC 2.7.1.25). Catalysed by bifunctional enzyme CysN/CysC: WI26_10530.
(3) 3'-Phosphoadenylyl sulfate => Sulfite. Thioredoxin + 3'-Phosphoadenylyl sulfate <=> Thioredoxin disulfide + Sulfite + Adenosine 3',5'-bisphosphate (R02021, EC 1.8.4.8). Catalysed by phosphoadenosine phosphosulfate reductase: WI26_11940.
(4) Sulfite => Hydrogen sulfide. Hydrogen sulfide + 3 NADP+ + 3 H2O <=> Sulfite + 3 NADPH + 3 H+ (R00858, EC 1.8.1.2). Catalysed by sulfite reductase (NADPH) flavoprotein alpha-component: WI26_21530; sulfite reductase (NADPH) hemoprotein beta-component: WI26_11950, WI26_21505.

Further reactions
  Thiosulfate => Tetrathionate. 2 Thiosulfate + 2 Ferricytochrome c <=> Tetrathionate + 2 Ferrocytochrome c (R00029, EC 1.8.2.2). Catalysed by thiosulfate dehydrogenase: WI26_25035.

The pathway described above: Sulfur cycle - Burkholderia diffusa
KEGG pathway bdf01320
Class: Pathway map

Modules complete in this genome
  Assimilatory sulfate reduction, sulfate => H2S (M00176)
